A KEGG organism pathway
Organism: Methylorubrum thiocyanatum JCM 10893
Genes are placed on KEGG's reference pathway by orthology. The organism may not use every step.
Only part of this genome's gene assignments is listed here.

[Reaction sequence 1 (genes listed for only part of it)]
1. beta-D-Glucose 6-phosphate <=> D-Glucono-1,5-lactone 6-phosphate. Reaction R02736 or R10907.
2. D-Glucono-1,5-lactone 6-phosphate <=> 6-Phospho-D-gluconate. Reaction R02035.
3. 6-Phospho-D-gluconate <=> D-Ribulose 5-phosphate. 6-Phospho-D-gluconate + NADP+ <=> D-Ribulose 5-phosphate + CO2 + NADPH + H+ (R01528, EC 1.1.1.44). Catalysed by 6-phosphogluconate dehydrogenase: gnd (JCM10893A_41400). Alternatively: 6-Phospho-D-gluconate + NAD+ <=> D-Ribulose 5-phosphate + CO2 + NADH + H+ (R10221, EC 1.1.1.343). Catalysed by 6-phosphogluconate dehydrogenase: gnd.

[Further reactions]
* Acetyl-CoA <=> Malonyl-CoA. ATP + Acetyl-CoA + HCO3- <=> ADP + Orthophosphate + Malonyl-CoA (R00742, EC 6.4.1.2). Catalysed by acetyl-CoA carboxylase, biotin carboxylase subunit: accC (JCM10893A_30600); acetyl-CoA carboxylase carboxyl transferase subunit beta: accD (JCM10893A_45710).
* Fumarate <=> (S)-Malate. (S)-Malate <=> Fumarate + H2O (R01082, EC 4.2.1.2). Catalysed by fumarate hydratase, class II: fumC (JCM10893A_11230).
* Succinate <=> Succinyl-CoA. ATP + Succinate + CoA <=> ADP + Orthophosphate + Succinyl-CoA (R00405, EC 6.2.1.5). Catalysed by succinyl-CoA synthetase alpha subunit: sucD_2 (JCM10893A_21570); succinyl-CoA synthetase beta subunit: sucC (JCM10893A_21560).
* 2-Oxoglutarate <=> L-Glutamate. L-Glutamate + NADP+ + H2O <=> 2-Oxoglutarate + Ammonia + NADPH + H+ (R00248, EC 1.4.1.13). Catalysed by glutamate synthase (NADPH) large chain: gltB (JCM10893A_05050).
* D-Glyceraldehyde 3-phosphate <=> Glycerone phosphate (R01015, EC 5.3.1.1). Catalysed by triosephosphate isomerase (TIM): tpiA (JCM10893A_43430).
* L-Serine <=> Hydroxypyruvate. L-Serine + Glyoxylate <=> Hydroxypyruvate + Glycine (R00588, EC 2.6.1.45). Catalysed by alanine-glyoxylate transaminase / serine-glyoxylate transaminase / serine-pyruvate transaminase: JCM10893A_19990.
* Formylmethanofuran <=> 5-Formyl-5,6,7,8-tetrahydromethanopterin. Formylmethanofuran + 5,6,7,8-Tetrahydromethanopterin <=> Methanofuran + 5-Formyl-5,6,7,8-tetrahydromethanopterin (R03390, EC 2.3.1.101). Catalysed by formylmethanofuran--tetrahydromethanopterin N-formyltransferase: fhcD (JCM10893A_19670).
* Formate + Tetrahydrofolate <=> 10-Formyltetrahydrofolate. Tetrahydrofolate + Formate + ATP <=> ADP + Orthophosphate + 10-Formyltetrahydrofolate (R00943, EC 6.3.4.3). Catalysed by formate--tetrahydrofolate ligase: JCM10893A_36510.
* Sulfate <=> Adenylyl sulfate. ATP + Sulfate <=> Diphosphate + Adenylyl sulfate (R00529, EC 2.7.7.4). Catalysed by sulfate adenylyltransferase subunit 2: cysD (JCM10893A_16120).
* Sulfite <=> Hydrogen sulfide. Hydrogen sulfide + 3 NADP+ + 3 H2O <=> Sulfite + 3 NADPH + 3 H+ (R00858, EC 1.8.1.2). Catalysed by sulfite reductase (NADPH) hemoprotein beta-component: cysI_1 (JCM10893A_16080).
* Thiosulfate <=> Sulfate. Thiosulfate + 5 H2O + 8 Ferricytochrome c <=> 2 Sulfate + 8 Ferrocytochrome c + 10 H+ (R10151). Catalysed by sulfur-oxidizing protein SoxZ: soxZ (JCM10893A_23480).
* Pyruvate <=> Phosphoenolpyruvate. ATP + Pyruvate <=> ADP + Phosphoenolpyruvate (R00200, EC 2.7.1.40). Catalysed by pyruvate kinase: pyk_1 (JCM10893A_10390), pyk_2 (JCM10893A_48940).
* Pyruvate <=> Acetyl-CoA. Pyruvate + CoA + NAD+ <=> Acetyl-CoA + CO2 + NADH + H+ (R00209, EC 1.2.1.104). Catalysed by pyruvate dehydrogenase E2 component (dihydrolipoyllysine-residue acetyltransferase): JCM10893A_09920.
* L-Glutamate <=> L-Glutamine. 2 L-Glutamate + NADP+ <=> L-Glutamine + 2-Oxoglutarate + NADPH + H+ (R00114, EC 1.4.1.13). Catalysed by glutamate synthase (NADPH) large chain: gltB.
* L-Glutamate <=> L-Glutamyl-tRNA(Glu). tRNA(Glu) + L-Glutamate + ATP <=> L-Glutamyl-tRNA(Glu) + Diphosphate + AMP (R05578, EC 6.1.1.17). Catalysed by glutamyl-tRNA synthetase: gltX_1 (JCM10893A_42170), gltX_2 (JCM10893A_43260).
* Porphobilinogen <=> Hydroxymethylbilane. 4 Porphobilinogen + H2O <=> Hydroxymethylbilane + 4 Ammonia (R00084, EC 2.5.1.61). Catalysed by hydroxymethylbilane synthase: hemC (JCM10893A_41070).
* L-Serine <=> O-Acetyl-L-serine. L-Serine + Acetyl-CoA <=> O-Acetyl-L-serine + CoA (R00586, EC 2.3.1.30). Catalysed by serine O-acetyltransferase: cysE_1 (JCM10893A_17400), cysE_2 (JCM10893A_24300).
* 4-Maleylacetoacetate <=> 4-Fumarylacetoacetate (R03181, EC 5.2.1.2). Catalysed by maleylacetoacetate isomerase: maiA_1 (JCM10893A_11490).
* (S)-Allantoin <=> Allantoate. (S)-Allantoin + H2O <=> Allantoate (R02425, EC 3.5.2.5). Catalysed by allantoinase: puuE (JCM10893A_28940).
* O-Phospho-L-serine <=> L-Serine. O-Phospho-L-serine + H2O <=> L-Serine + Orthophosphate (R00582, EC 3.1.3.3). Catalysed by phosphoserine phosphatase: serB (JCM10893A_11320).
* L-Homoserine <=> O-Phospho-L-homoserine. ATP + L-Homoserine <=> ADP + O-Phospho-L-homoserine (R01771, EC 2.7.1.39). Catalysed by homoserine kinase type II: JCM10893A_12190.
* LL-2,6-Diaminoheptanedioate <=> meso-2,6-Diaminoheptanedioate (R02735, EC 5.1.1.7). Catalysed by diaminopimelate epimerase: dapF (JCM10893A_10630).
* 2,3,4,5-Tetrahydrodipicolinate <=> (2S,4S)-4-Hydroxy-2,3,4,5-tetrahydrodipicolinate. 2,3,4,5-Tetrahydrodipicolinate + NAD+ + H2O <=> (2S,4S)-4-Hydroxy-2,3,4,5-tetrahydrodipicolinate + NADH + H+ (R04198, EC 1.17.1.8). Catalysed by 4-hydroxy-tetrahydrodipicolinate reductase: dapB (JCM10893A_13120).
* 2,3,4,5-Tetrahydrodipicolinate <=> (2S,4S)-4-Hydroxy-2,3,4,5-tetrahydrodipicolinate. 2,3,4,5-Tetrahydrodipicolinate + NADP+ + H2O <=> (2S,4S)-4-Hydroxy-2,3,4,5-tetrahydrodipicolinate + NADPH + H+ (R04199, EC 1.17.1.8). Catalysed by 4-hydroxy-tetrahydrodipicolinate reductase: dapB.
* 2,3,4,5-Tetrahydrodipicolinate <=> N-Succinyl-2-L-amino-6-oxoheptanedioate. Succinyl-CoA + 2,3,4,5-Tetrahydrodipicolinate + H2O <=> CoA + N-Succinyl-2-L-amino-6-oxoheptanedioate (R04365, EC 2.3.1.117). Catalysed by 2,3,4,5-tetrahydropyridine-2,6-dicarboxylate N-succinyltransferase: dapD (JCM10893A_20790).
* Lactoyl-CoA <=> (S)-Lactate. Lactoyl-CoA + Acetate <=> (S)-Lactate + Acetyl-CoA (R05508, EC 2.8.3.1). Catalysed by propionate CoA-transferase: JCM10893A_17720.
* Urea-1-carboxylate <=> CO2. Urea-1-carboxylate + H2O <=> 2 CO2 + 2 Ammonia (R00005, EC 3.5.1.54). Catalysed by allophanate hydrolase: atzF (JCM10893A_02420).
* Guanidine <=> Carboxyguanidine. ATP + Guanidine + HCO3- <=> ADP + Orthophosphate + Carboxyguanidine (R13626, EC 6.3.4.26). Catalysed by urea/guanidine carboxylase: uca (JCM10893A_02410).
* Carboxyguanidine <=> Urea-1-carboxylate. Carboxyguanidine + H2O <=> Urea-1-carboxylate + Ammonia (R13628, EC 3.5.1.140). Catalysed by carboxyguanidine deiminase: JCM10893A_02390.

This pathway is Microbial metabolism in diverse environments - Methylorubrum thiocyanatum JCM 10893.
KEGG pathway mthc01120
Class: Pathway map
